Pantothenate and CoA biosynthesis in Herminiimonas arsenicoxydans
Subsystem of Path2Models BMID000000141491, a genome-scale metabolic model of Herminiimonas arsenicoxydans. It holds 23 reactions and 32 genes.
The model assigns no subsystems; reactions are grouped by the KEGG pathway of their KEGG reaction, so a group may be only a fragment of its pathway. Arrows are two-way because the pipeline did not curate directions.

1. pyruvate:pyruvate acetaldehydetransferase (decarboxylating), EC 2.2.1.6, 4.1.3.18
   H(+) + 2 pyruvate <=> CO(2) + 2-acetyllactate  (intracellular)
   Genes: HEAR1237 or HEAR1238 or MetaCyc_GJCA_1193_MONOMER or MetaCyc_GJCA_1194_MONOMER

2. 2,3-Dihydroxy-3-methylbutanoate:NADP+ oxidoreductase (isomerizing), EC 1.1.1.86
   H(+) + 2-acetyllactate + NADPH <=> NADP(+) + 2,3-dihydroxy-3-methylbutanoate  (intracellular)
   Genes: HEAR1239 or MetaCyc_GJCA_1195_MONOMER

3. 2,3-Dihydroxy-3-methylbutanoate hydro-lyase, EC 4.2.1.9
   2,3-dihydroxy-3-methylbutanoate <=> H2O + 3-methyl-2-oxobutanoate  (intracellular)
   Genes: HEAR0734 or MetaCyc_GJCA_702_MONOMER

4. L-Valine:2-oxoglutarate aminotransferase, EC 2.6.1.42, 2.6.1.6
   3-methyl-2-oxobutanoate + L-glutamate <=> L-valine zwitterion + 2-oxoglutarate  (intracellular)
   Genes: HEAR2611 or HEAR2151 or MetaCyc_GJCA_2513_MONOMER

5. 5,10-Methylenetetrahydrofolate:3-methyl-2-oxobutanoate hydroxymethyltransferase, EC 2.1.2.11
   (6R)-5,10-methylenetetrahydrofolate + H2O + 3-methyl-2-oxobutanoate <=> (6S)-5,6,7,8-tetrahydrofolate + 2-dehydropantoate  (intracellular)
   Genes: HEAR2641 or MetaCyc_GJCA_2543_MONOMER

6. (R)-Pantoate:NADP+ 2-oxidoreductase, EC 1.1.1.169
   H(+) + NADPH + 2-dehydropantoate <=> NADP(+) + (R)-pantoate  (intracellular)
   Genes: HEAR0346 or MetaCyc_GJCA_336_MONOMER

7. 5,6-Dihydrouracil:NADP+ oxidoreductase, EC 1.3.1.1, 1.3.1.2
   H(+) + uracil + NADPH <=> NADP(+) + 5,6-dihydrouracil  (intracellular)

8. 5,6-Dihydrouracil amidohydrolase, EC 3.5.2.2
   H2O + 5,6-dihydrouracil <=> H(+) + N-carbamoyl-beta-alaninate  (intracellular)
   Genes: MetaCyc_GJCA_829_MONOMER

9. N-Carbamoyl-beta-alanine amidohydrolase, EC 3.5.1.6
   2 H(+) + H2O + N-carbamoyl-beta-alaninate <=> CO(2) + beta-alanine zwitterion + NH4(+)  (intracellular)
   Genes: MetaCyc_GJCA_821_MONOMER

10. (R)-Pantoate:beta-alanine ligase (AMP-forming), EC 6.3.2.1
   H(+) + diphosphate(3-) + AMP + (R)-pantothenate <=> beta-alanine zwitterion + ATP + (R)-pantoate  (intracellular)
   Genes: HEAR0974 or MetaCyc_GJCA_931_MONOMER

11. L-aspartate 1-carboxy-lyase (beta-alanine-forming), EC 4.1.1.11, 4.1.1.15
   H(+) + L-aspartate(1-) <=> CO(2) + beta-alanine zwitterion  (intracellular)
   Genes: HEAR0328 or MetaCyc_GJCA_317_MONOMER

12. Pantothenate amidohydrolase, EC 3.5.1.22
   H2O + (R)-pantothenate <=> beta-alanine zwitterion + (R)-pantoate  (intracellular)
   Genes: HEAR0974

13. N-[(R)-4'-Phosphopantothenoyl]-L-cysteine carboxy-lyase, EC 4.1.1.36
   H(+) + N-[(R)-4-phosphonatopantothenoyl]-L-cysteinate <=> CO(2) + D-pantetheine 4'-phosphate  (intracellular)
   Genes: HEAR0843 or MetaCyc_GJCA_804_MONOMER

14. ATP:pantothenate 4'-phosphotransferase, EC 2.7.1.33, 2.7.1.34
   H(+) + D-pantetheine 4'-phosphate + ADP <=> pantetheine + ATP  (intracellular)
   Genes: HEAR2990

15. ATP:pantetheine-4'-phosphate adenylyltransferase, EC 2.7.7.3
   H(+) + ATP + D-pantetheine 4'-phosphate <=> diphosphate(3-) + 3'-dephospho-CoA(2-)  (intracellular)
   Genes: HEAR2900 or MetaCyc_GJCA_2795_MONOMER

16. ATP:dephospho-CoA 3'-phosphotransferase, EC 2.7.1.24
   H(+) + CoA + ADP <=> ATP + 3'-dephospho-CoA(2-)  (intracellular)
   Genes: HEAR2792 or MetaCyc_GJCA_2688_MONOMER

17. Dephospho-CoA nucleotidohydrolase, EC 3.6.1.9
   H2O + 3'-dephospho-CoA(2-) <=> 2 H(+) + AMP + D-pantetheine 4'-phosphate  (intracellular)
   Genes: HEAR2900

18. [Acyl-carrier-protein] 4'-pantetheine-phosphohydrolase, EC 3.1.4.14
   H2O + holo-[acyl-carrier protein] <=> apo-[acyl-carrier protein] + D-pantetheine 4'-phosphate  (intracellular)
   Genes: MetaCyc_GJCA_537_MONOMER

19. CoA:apo-[acyl-carrier-protein] pantetheinephosphotransferase, EC 2.7.8.-, 2.7.8.7
   CoA + apo-[acyl-carrier protein] <=> adenosine 3',5'-bisphosphate + holo-[acyl-carrier protein]  (intracellular)
   Genes: HEAR2059 or MetaCyc_GJCA_1982_MONOMER

20. (R)-4'-Phosphopantothenate:L-cysteine ligase, EC 6.3.2.5
   H(+) + diphosphate(3-) + AMP + N-[(R)-4-phosphonatopantothenoyl]-L-cysteinate <=> ATP + (R)-4'-phosphopantothenate + L-cysteine zwitterion  (intracellular)
   Genes: HEAR0843

21. (R)-4'-Phosphopantothenate:L-cysteine ligase, EC 6.3.2.5
   (R)-4'-phosphopantothenate + L-cysteine zwitterion + CTP(3-) <=> H(+) + diphosphate(3-) + CMP + N-[(R)-4-phosphonatopantothenoyl]-L-cysteinate  (intracellular)
   Genes: HEAR0843 or MetaCyc_GJCA_804_MONOMER

22. ATP:pantothenate 4'-phosphotransferase, EC 2.7.1.33
   H(+) + N-[(R)-4-phosphonatopantothenoyl]-L-cysteinate + ADP <=> ATP + N-[(R)-pantothenoyl]-L-cysteinate  (intracellular)
   Genes: HEAR2990

23. ATP:pantothenate 4'-phosphotransferase, EC 2.7.1.33
   H(+) + (R)-4'-phosphopantothenate + ADP <=> ATP + (R)-pantothenate  (intracellular)
   Genes: HEAR2990 or MetaCyc_GJCA_2881_MONOMER